One subsystem of Lactobacillus rhamnosus strain 708_LRHA (Tjmoutinho/Lactobacillus), a genome-scale metabolic model of Lacticaseibacillus rhamnosus: 10 reactions and 6 genes.
The model file names no subsystems; reactions are grouped by the subsystem or pathway that their identifiers have in BiGG, VMH, KEGG or MetaCyc, so a group may be only a fragment of its pathway.

- CoA + apo-ACP <-> Adenosine 3-5-bisphosphate + ACP in the cytosol. CoA:apo-[acyl-carrier-protein] pantetheinephosphotransferase (EC 2.7.8.-, 2.7.8.7), encoded by 47715__SBML_DOTnSBML_DOT__peg_._12.
- ATP + PAN <-> ADP + H+ + 4-phosphopantothenate in the cytosol. ATP:pantothenate 4'-phosphotransferase (EC 2.7.1.33), encoded by 47715__SBML_DOTnSBML_DOT__peg_._2814 or 47715__SBML_DOTnSBML_DOT__peg_._2814.
- CTP + L-Cysteine + 4-phosphopantothenate -> PPi + CMP + 2 H+ + (R)-4'-Phosphopantothenoyl-L-cysteine in the cytosol. (R)-4'-Phosphopantothenate:L-cysteine ligase (EC 6.3.2.5), encoded by 47715__SBML_DOTnSBML_DOT__peg_._536.
- ATP + N-Pantothenoylcysteine <-> ADP + H+ + (R)-4'-Phosphopantothenoyl-L-cysteine in the cytosol. ATP:pantothenate 4'-phosphotransferase (EC 2.7.1.33), encoded by 47715__SBML_DOTnSBML_DOT__peg_._2814.
- H+ + (R)-4'-Phosphopantothenoyl-L-cysteine -> CO2 + Phosphopantetheine in the cytosol. N-[(R)-4'-Phosphopantothenoyl]-L-cysteine carboxy-lyase (EC 4.1.1.36), encoded by 47715__SBML_DOTnSBML_DOT__peg_._536 and 47715__SBML_DOTnSBML_DOT__peg_._536.
- ATP + Phosphopantetheine <-> PPi + Dephospho-CoA in the cytosol. ATP:pantetheine-4'-phosphate adenylyltransferase (EC 2.7.7.3), encoded by 47715__SBML_DOTnSBML_DOT__peg_._1908.
- ATP + Dephospho-CoA -> ADP + CoA + H+ in the cytosol. ATP:dephospho-CoA 3'-phosphotransferase (EC 2.7.1.24), encoded by 47715__SBML_DOTnSBML_DOT__peg_._2531.
- ATP + Pantetheine <-> ADP + H+ + Phosphopantetheine in the cytosol. ATP:pantothenate 4'-phosphotransferase (EC 2.7.1.33, 2.7.1.34), encoded by 47715__SBML_DOTnSBML_DOT__peg_._2814.
- ATP + L-Cysteine + 4-phosphopantothenate -> PPi + AMP + 2 H+ + (R)-4'-Phosphopantothenoyl-L-cysteine in the cytosol. (R)-4'-Phosphopantothenate:L-cysteine ligase (EC 6.3.2.5, 6.3.2.51), encoded by 47715__SBML_DOTnSBML_DOT__peg_._536.
- H2O + 3-Methyl-2-oxobutanoate + 5-10-Methylenetetrahydrofolate <-> Tetrahydrofolate + 2-Dehydropantoate in the cytosol. 5,10-Methylenetetrahydrofolate:3-methyl-2-oxobutanoate hydroxymethyltransferase (EC 2.1.2.11), encoded by 47715__SBML_DOTnSBML_DOT__peg_._1685.

Genes: 47715__SBML_DOTnSBML_DOT__peg_._536, 47715__SBML_DOTnSBML_DOT__peg_._2531, 47715__SBML_DOTnSBML_DOT__peg_._1908, 47715__SBML_DOTnSBML_DOT__peg_._12, 47715__SBML_DOTnSBML_DOT__peg_._2814, 47715__SBML_DOTnSBML_DOT__peg_._1685

Subsystem: Pantothenate and CoA biosynthesis